One subsystem of Cecum.out.p_ctg.gfa.seq.fa.len.circular.fa.045 (ParkinsonLab/ChickenGIT_modeling), a genome-scale metabolic model of an organism or community that the file does not name: 5 reactions and 2 genes.

- Glucose-1-phosphate <=> D-glucose-6-phosphate in the cytosol. alpha-D-Glucose 1-phosphate 1,6-phosphomutase (EC 5.4.2.2, 2.7.5.1), encoded by Cecum_out_p_ctg_gfa_seq_fa_len_circular__737521_736160.
- Ribose 1-phosphate <=> ribose-5-phosphate in the cytosol. D-Ribose 1,5-phosphomutase (EC 5.4.2.7, 2.7.5.6), encoded by Cecum_out_p_ctg_gfa_seq_fa_len_circular__516925_518085 or Cecum_out_p_ctg_gfa_seq_fa_len_circular__737521_736160.
- alpha-D-Hexose 1-phosphate <=> alpha-D-Hexose 6-phosphate in the cytosol. alpha-D-Hexose 1-phosphate 1,6-phosphomutase (EC 5.4.2.2, 2.7.5.1), encoded by Cecum_out_p_ctg_gfa_seq_fa_len_circular__737521_736160.
- Glucose-1-phosphate <=> beta-D-Glucose 6-phosphate in the cytosol. alpha-D-glucose 1,6-phosphomutase (EC 5.4.2.2, 2.7.5.1), encoded by Cecum_out_p_ctg_gfa_seq_fa_len_circular__737521_736160.
- Ribose 1-phosphate <=> alpha-D-Ribose 5-phosphate in the cytosol. D-Ribose 1,5-phosphomutase (EC 5.4.2.7, 2.7.5.6), encoded by Cecum_out_p_ctg_gfa_seq_fa_len_circular__516925_518085 or Cecum_out_p_ctg_gfa_seq_fa_len_circular__737521_736160.

Subsystem: CDP-6-deoxy-D-gulose biosynthesis